Starch and sucrose metabolism in an organism or community that the file does not name
Subsystem of NT5072 (franciscozorrilla/melanie_screen_GEMs), a genome-scale metabolic model of an organism or community that the file does not name. It holds 3 reactions and 4 genes.
The model file names no subsystems; reactions are grouped by the subsystem or pathway that their identifiers have in BiGG, VMH, KEGG or MetaCyc, so a group may be only a fragment of its pathway.

- ATP + H2O + Cellobiose → ADP + D-Glucose 6-phosphate + D-Glucose + H+ in the cytosol. Beta-glucoside kinase, encoded by NZ_JVGP01000016_1_17.
- H2O + Maltose 6'-phosphate → D-Glucose 6-phosphate + D-Glucose in the cytosol. Maltose 6  phosphate glucosidase (EC 3.2.1.122), no gene assigned.
- H2O + Maltose → 2 D-Glucose in the cytosol. Alpha glucosidase (EC 3.2.1.20), encoded by NZ_JVGP01000008_1_72 or NZ_JVGP01000014_1_23 or NZ_JVGP01000019_1_44.